A KEGG organism pathway
Organism: Acinetobacter sp. DUT-2 (Prokaryotes > Bacteria > other Gammaproteobacteria > Acinetobacter)
Projected from a reference pathway through KEGG orthologs, so not all of it need apply to this organism.
Only part of this genome's gene assignments is listed here.

## Reactions
- 3-Oxo-OPC8-CoA => OPC6-CoA. OPC6-CoA + Acetyl-CoA <=> CoA + 3-Oxo-OPC8-CoA (R07891, EC 2.3.1.16). Catalysed by acetyl-CoA acyltransferase: fadA (A0J50_15985).
- 3-Oxo-OPC6-CoA => OPC4-CoA. OPC4-CoA + Acetyl-CoA <=> CoA + 3-Oxo-OPC6-CoA (R07895, EC 2.3.1.16). Catalysed by acetyl-CoA acyltransferase: fadA.
- 3-Oxo-OPC4-CoA => (+)-7-Isojasmonic acid CoA. (+)-7-Isojasmonic acid CoA + Acetyl-CoA <=> CoA + 3-Oxo-OPC4-CoA (R07899, EC 2.3.1.16). Catalysed by acetyl-CoA acyltransferase: fadA.
- Phosphatidylcholine => (9Z,12Z,15Z)-Octadecatrienoic acid. Phosphatidylcholine + H2O <=> 1-Acyl-sn-glycero-3-phosphocholine + (9Z,12Z,15Z)-Octadecatrienoic acid (R07859, EC 3.1.1.4). Catalysed by phospholipase A1/A2: A0J50_07605.
- Phosphatidylcholine => (9Z,12Z,15Z)-Octadecatrienoic acid. Phosphatidylcholine + H2O <=> 2-Acyl-sn-glycero-3-phosphocholine + (9Z,12Z,15Z)-Octadecatrienoic acid (R07860, EC 3.1.1.32). Catalysed by phospholipase A1/A2: A0J50_07605.

The pathway described above: alpha-Linolenic acid metabolism - Acinetobacter sp. DUT-2
KEGG pathway acw00592
Class: Metabolism > Lipid metabolism
